AGORA2 Bacillus subtilis subsp subtilis str BAB 1: NAD metabolism
Organism: Bacillus subtilis subsp subtilis str BAB 1
15 reactions and 13 genes.

reaction | equation | compartment | EC | gene rule | PMID
L-aspartate oxidase | L-aspartate + H2O + O2 → Hydrogen peroxide + Ammonium + Oxaloacetate | cytosol | 1.4.3.16 | I653_RS13075 | -
L-aspartate oxidase | L-aspartate + Fumarate → H+ + Iminoaspartate + Succinate | cytosol | 1.4.3.16 | - | -
quinolinate synthase | Dihydroxyacetone phosphate + Iminoaspartate → 2 H2O + phosphate + quinolinate(2-) | cytosol | 4.1.99.- | I653_RS13065 | -
Nicotinate-Nucleotide Diphosphorylase (Carboxylating) | 2 H+ + 5-Phospho-alpha-D-ribose 1-diphosphate + quinolinate(2-) → CO2 + Nicotinate D-ribonucleotide + Diphosphate | cytosol | 2.4.2.19 | I653_RS13070 | -
Nicotinate-Nucleotide Adenylyltransferase | ATP + H+ + Nicotinate D-ribonucleotide → Deamino-NAD+ + Diphosphate | cytosol | 2.7.7.1, 2.7.7.18 | I653_RS12225 | -
NAD synthase (nh3) | ATP + Deamino-NAD+ + Ammonium → AMP + H+ + NAD+ + Diphosphate | cytosol | 6.3.1.5, 6.3.5.1 | I653_RS01735 | -
Nicotinate-nucleotide dimethylbenzimidazole phosphoribosyltransferase | 5,6-Dimethylbenzimidazole + Nicotinate D-ribonucleotide → N1-(5-Phospho-alpha-D-ribosyl)-5,6-dimethylbenzimidazole + H+ + Nicotinate | cytosol | 2.4.2.21 | - | -
NAPRTase | H+ + Nicotinate + 5-Phospho-alpha-D-ribose 1-diphosphate → Nicotinate D-ribonucleotide + Diphosphate | cytosol | 2.4.2.11 | I653_RS15170 | -
Nicotinate D-Ribonucleotide Phosphohydrolase | H2O + Nicotinate D-ribonucleotide → Nicotinate D-ribonucleoside + phosphate | cytosol | 3.1.3.-, 3.1.3.5 | I653_RS04065 or I653_RS04840 | -
nucleotide phosphatase | H+ + Nicotinate + alpha-D-Ribose 1-phosphate ⇌ Nicotinate D-ribonucleoside + phosphate | cytosol | 2.4.2.1 | I653_RS10160 or I653_RS01055 or I653_RS11150 | -
L-aspartate oxidase | L-aspartate + O2 → Hydrogen peroxide + H+ + Iminoaspartate | cytosol | 1.4.3.16 | I653_RS13075 | -
NAD Kinase | ATP + NAD+ → ADP + H+ + NADP+ | cytosol | 2.7.1.23 | I653_RS06055 | -
NAD kinase (dTTP) | dTTP + NAD+ → dTDP + H+ + NADP+ | cytosol | 2.7.1.23 | I653_RS06055 | -
Purine-Nucleoside Phosphorylase | phosphate + N-Ribosylnicotinamide ⇌ H+ + Nicotinamide + alpha-D-Ribose 1-phosphate | cytosol | 2.4.2.-, 2.4.2.1 | (I653_RS01055 or I653_RS10160 or I653_RS11150) or I653_RS11150 | -
nicotinamidase | H2O + Nicotinamide → Nicotinate + Ammonium | cytosol | 3.5.1.19 | I653_RS15175 | -